Path2Models BMID000000142358: Fructose and mannose metabolism
Organism: Desulfocapsa sulfexigens (strain DSM 10523 / SB164P1)
7 reactions and 8 genes.
The model assigns no subsystems; reactions are grouped by the KEGG pathway of their KEGG reaction, so a group may be only a fragment of its pathway. Arrows are two-way because the pipeline did not curate directions.

reaction | equation | compartment | EC | gene rule | PMID
MNXR5115_i: D-glyceraldehyde-3-phosphate aldose-ketose-isomerase | glycerone phosphate <=> D-glyceraldehyde 3-phosphate | intracellular | 5.3.1.1 | UWK_00786 or UWK_01623 | -
MNXR39694_i: ATP:D-fructose-6-phosphate 1-phosphotransferase | H(+) + D-fructofuranose 1,6-bisphosphate(4-) + ADP <=> ATP + beta-D-fructofuranose 6-phosphate(2-) | intracellular | 2.7.1.11 | UWK_01908 or UWK_03194 or UWK_03195 | -
MNXR39683_i: D-Fructose-1,6-bisphosphate 1-phosphohydrolase | H2O + D-fructofuranose 1,6-bisphosphate(4-) <=> beta-D-fructofuranose 6-phosphate(2-) + phosphate | intracellular | 3.1.3.11 | UWK_03194 or UWK_03195 or UWK_01908 | -
MNXR35952_i: ATP:D-fructose 6-phosphotransferase | H(+) + ADP + beta-D-fructofuranose 6-phosphate(2-) <=> beta-D-fructofuranose + ATP | intracellular | 2.7.1.1, 2.7.1.4 | UWK_00551 | -
MNXR39690_i: diphosphate:D-fructose-6-phosphate 1-phosphotransferase | H(+) + D-fructofuranose 1,6-bisphosphate(4-) + phosphate <=> diphosphate(3-) + beta-D-fructofuranose 6-phosphate(2-) | intracellular | 2.7.1.90 | UWK_01908 or UWK_03194 or UWK_03195 | -
MNXR2597_i: GDP-L-fucose:NADP+ 4-oxidoreductase (3,5-epimerizing) | H(+) + GDP-4-dehydro-6-deoxy-alpha-D-mannose(2-) + NADPH <=> GDP-beta-L-fucose(2-) + NADP(+) | intracellular | 1.1.1.271 | UWK_02403 | -
MNXR2783_i: GDP-mannose 4,6-hydro-lyase (GDP-4-dehydro-6-deoxy-D-mannose-forming) | H2O + GDP-4-dehydro-6-deoxy-alpha-D-mannose(2-) <=> GDP-alpha-D-mannose | intracellular | 4.2.1.47 | UWK_02402 | -